Path2Models BMID000000142479: Inositol phosphate metabolism
Organism: Escherichia coli NA114
8 reactions and 6 genes.
The model assigns no subsystems; reactions are grouped by the KEGG pathway of their KEGG reaction, so a group may be only a fragment of its pathway. Arrows are two-way because the pipeline did not curate directions.

1. D-glyceraldehyde-3-phosphate aldose-ketose-isomerase (MNXR5115_i), EC 5.3.1.1
   glycerone phosphate <-> D-glyceraldehyde 3-phosphate  (intracellular)
   Genes: ECNA114_4058 or MetaCyc_GI9U_4160_MONOMER

2. 1D-myo-Inositol 3-phosphate phosphohydrolase (MNXR3546_i), EC 3.1.3.25
   H2O + 1D-myo-inositol 3-phosphate(2-) <-> myo-inositol + phosphate  (intracellular)
   Genes: ECNA114_2612

3. 1D-myo-Inositol 4-phosphate phosphohydrolase (MNXR3547_i), EC 3.1.3.25
   H2O + 1D-myo-inositol 4-phosphate(2-) <-> myo-inositol + phosphate  (intracellular)
   Genes: ECNA114_2612

4. 1D-myo-Inositol 1-phosphate phosphohydrolase (MNXR3542_i), EC 3.1.3.25
   H2O + 1D-myo-inositol 1-phosphate(2-) <-> myo-inositol + phosphate  (intracellular)
   Genes: ECNA114_2612

5. myo-inositol-hexakisphosphate 4-phosphohydrolase (MNXR6331_i), EC 3.1.3.26, 3.1.3.62
   H2O + 1D-myo-inositol hexakisphosphate <-> 1D-myo-inositol 1,2,3,5,6-pentakisphosphate(10-) + phosphate  (intracellular)
   Genes: ECNA114_1060 or MetaCyc_GI9U_1081_MONOMER

6. D-myo-Inositol 1,3,4,5-tetrakisphosphate 5-phosphohydrolase (MNXR3527_i), EC 3.1.3.56
   H2O + 1D-myo-inositol 1,3,4,5-tetrakisphosphate(8-) <-> 1D-myo-inositol 1,3,4-trisphosphate(6-) + phosphate  (intracellular)
   Genes: MetaCyc_GI9U_4753_MONOMER

7. 1-Phosphatidyl-1D-myo-inositol-4,5-bisphosphate inositoltrisphosphohydrolase (MNXR54751_i), EC 3.1.4.11
   H2O + 1-phosphatidyl-1D-myo-inositol 3,4-bisphosphate <-> H(+) + 1D-myo-inositol 1,4,5-trisphosphate + 1,2-diacyl-sn-glycerol  (intracellular)

8. D-myo-Inositol-1,4,5-trisphosphate 5-phosphohydrolase (MNXR3537_i), EC 3.1.3.56
   H2O + 1D-myo-inositol 1,4,5-trisphosphate <-> 1D-myo-inositol 1,4-bisphosphate(4-) + phosphate  (intracellular)
   Genes: MetaCyc_GI9U_4753_MONOMER